Cardiolipin Biosynthesis CL(15:0/18:0/19:0/i-24:0) (PW305470)

Organism: Mus musculus
Category: Metabolic
Propagated by homology from PW223495

Description
Cardiolipin (CL) is an important component of the inner mitochondrial membrane where it constitutes about 20% of the total lipid composition. It is essential for the optimal function of numerous enzymes that are involved in mitochondrial energy metabolism (Wikipedia). Cardiolipin biosynthesis occurs mainly in the mitochondria, but there also exists an alternative synthesis route for CDP-diacylglycerol that takes place in the endoplasmic reticulum. This second route may supplement this pathway. All membrane-localized enzymes are coloured dark green in the image. First, dihydroxyacetone phosphate (or glycerone phosphate) from glycolysis is used by the cytosolic enzyme glycerol-3-phosphate dehydrogenase [NAD(+)] to synthesize sn-glycerol 3-phosphate. Second, the mitochondrial outer membrane enzyme glycerol-3-phosphate acyltransferase esterifies an acyl-group to the sn-1 position of sn-glycerol 3-phosphate to form 1-acyl-sn-glycerol 3-phosphate (lysophosphatidic acid or LPA). Third, the enzyme 1-acyl-sn-glycerol-3-phosphate acyltransferase converts LPA into phosphatidic acid (PA or 1,2-diacyl-sn-glycerol 3-phosphate) by esterifying an acyl-group to the sn-2 position of the glycerol backbone. PA is then transferred to the inner mitochondrial membrane to continue cardiolipin synthesis. Fourth, magnesium-dependent phosphatidate cytidylyltransferase catalyzes the conversion of PA into CDP-diacylglycerol. Fifth, CDP-diacylglycerol--glycerol-3-phosphate 3-phosphatidyltransferase synthesizes phosphatidylglycerophosphate (PGP). Sixth, phosphatidylglycerophosphatase and protein-tyrosine phosphatase dephosphorylates PGP to form phosphatidylglycerol (PG). Last, cardiolipin synthase catalyzes the synthesis of cardiolipin by transferring a phosphatidyl group from a second CDP-diacylglycerol to PG. It requires a divalent metal cation cofactor.

Reactions among these elements
1. Dihydroxyacetone phosphate + NADH => Glycerol 3-phosphate + NAD; catalysed by Glycerol-3-phosphate dehydrogenase [NAD(+)], cytoplasmic (Gpd1)
2. CDP-DG(15:0/15:0) + Glycerol 3-phosphate => PGP(15:0/15:0) + Cytidine monophosphate; catalysed by CDP-diacylglycerol--glycerol-3-phosphate 3-phosphatidyltransferase, mitochondrial

Proteins
Glycerol-3-phosphate dehydrogenase [NAD(+)], cytoplasmic (Gpd1, P13707); Glycerol-3-phosphate dehydrogenase [NAD(+)], cytoplasmic (Gpd1, Q5DTS5); 1-Acyl-sn-glycerol-3-phosphate acyltransferase epsilon (Agpat5, Q9D1E8); 1-acyl-sn-glycerol-3-phosphate acyltransferase epsilon (Agpat5, Q8CGN6); Phosphatidate cytidylyltransferase 2 (Cds2, Q99L43); Phosphatidate cytidylyltransferase 2 (Cds2, Q6NSU1); CDP-diacylglycerol--glycerol-3-phosphate 3-phosphatidyltransferase, mitochondrial (Pgs1, Q8BHF7); CDP-diacylglycerol--glycerol-3-phosphate 3-phosphatidyltransferase, mitochondrial (Pgs1, Q8R4R7); Phosphatidylglycerophosphatase and protein-tyrosine phosphatase 1 (Ptpmt1, Q66GT5); Phosphatidylglycerophosphatase and protein-tyrosine phosphatase 1 (Ptpmt1, Q9D622); Glycerol-3-phosphate acyltransferase; Cardiolipin synthase

Genes in the diagram
Gpam, Crls1

Metabolites
CDP-DG(15:0/15:0); Coenzyme A; Cytidine monophosphate; Cytidine triphosphate; Dihydroxyacetone phosphate; Glycerol 3-phosphate; Hydrogen Ion; LysoPA(15:0/0:0); NAD; NADH; Oleoyl-CoA; PA(15:0/15:0); PG(16:0/16:0); PGP(15:0/15:0); Phosphate; Pyrophosphate; Tetradecanoyl-CoA ; Water